pyrimidine deoxyribonucleotides de novo biosynthesis III in Escherichia coli
Subsystem of Escherichia coli (bioasp/precursor), a genome-scale metabolic model of Escherichia coli. It holds 5 reactions.
The model file names no subsystems; reactions are grouped by the subsystem or pathway that their identifiers have in BiGG, VMH, KEGG or MetaCyc, so a group may be only a fragment of its pathway.

reaction | equation | compartment | EC | gene rule | PMID
ATP:nucleoside-diphosphate phosphatransferase | dCDP → dCTP | NA | - | - | -
ATP:nucleoside-diphosphate phosphatransferase | dUDP → dUTP | NA | - | - | -
dUTP diphosphatase | dUTP → dUMP | NA | - | - | -
dTMP kinase | dTMP → dTDP | NA | - | - | -
ATP:nucleoside-diphosphate phosphatransferase | dTDP → dTTP | NA | - | - | -